Cardiolipin Biosynthesis CL(i-12:0/13:0/13:0/i-24:0) (SMP0305756)

Organism: Mus musculus
Category: Metabolite Pathway / Metabolic

Summary:
Cardiolipin (CL) is an important component of the inner mitochondrial membrane where it constitutes about 20% of the total lipid composition. It is essential for the optimal function of numerous enzymes that are involved in mitochondrial energy metabolism (Wikipedia). Cardiolipin biosynthesis occurs mainly in the mitochondria, but there also exists an alternative synthesis route for CDP-diacylglycerol that takes place in the endoplasmic reticulum. This second route may supplement this pathway. All membrane-localized enzymes are coloured dark green in the image. First, dihydroxyacetone phosphate (or glycerone phosphate) from glycolysis is used by the cytosolic enzyme glycerol-3-phosphate dehydrogenase [NAD(+)] to synthesize sn-glycerol 3-phosphate. Second, the mitochondrial outer membrane enzyme glycerol-3-phosphate acyltransferase esterifies an acyl-group to the sn-1 position of sn-glycerol 3-phosphate to form 1-acyl-sn-glycerol 3-phosphate (lysophosphatidic acid or LPA). Third, the enzyme 1-acyl-sn-glycerol-3-phosphate acyltransferase converts LPA into phosphatidic acid (PA or 1,2-diacyl-sn-glycerol 3-phosphate) by esterifying an acyl-group to the sn-2 position of the glycerol backbone. PA is then transferred to the inner mitochondrial membrane to continue cardiolipin synthesis. Fourth, magnesium-dependent phosphatidate cytidylyltransferase catalyzes the conversion of PA into CDP-diacylglycerol. Fifth, CDP-diacylglycerol--glycerol-3-phosphate 3-phosphatidyltransferase synthesizes phosphatidylglycerophosphate (PGP). Sixth, phosphatidylglycerophosphatase and protein-tyrosine phosphatase dephosphorylates PGP to form phosphatidylglycerol (PG). Last, cardiolipin synthase catalyzes the synthesis of cardiolipin by transferring a phosphatidyl group from a second CDP-diacylglycerol to PG. It requires a divalent metal cation cofactor.

References:
PMID 3027100, PMID 3755721, PMID 3015943, PMID 1721057, PMID 16682971, PMID 16141072